Path2Models BMID000000142544: Porphyrin and chlorophyll metabolism
Organism: Chlamydia trachomatis serovar E (strain Sweden2)
13 reactions and 20 genes.
The model assigns no subsystems; reactions are grouped by the KEGG pathway of their KEGG reaction, so a group may be only a fragment of its pathway. Arrows are two-way because the pipeline did not curate directions.

reaction | equation | compartment | EC | gene rule | PMID
MNXR55401_i: protoheme ferro-lyase (protoporphyrin-forming) | 2 H(+) + heme b ⇌ Fe(2+) + Protoporphyrin | intracellular | 4.99.1.1 | SW2_4941 or MetaCyc_GJU4_515_MONOMER | -
MNXR56673_i: protoporphyrinogen-IX:oxygen oxidoreductase | 3 hydrogen peroxide + Protoporphyrin ⇌ protoporphyrinogen(2-) + 3 dioxygen | intracellular | 1.3.3.4 | SW2_7571 or MetaCyc_GJU4_790_MONOMER | -
MNXR1272_i: Coproporphyrinogen:oxygen oxidoreductase(decarboxylating) | 2 H(+) + dioxygen + coproporphyrinogen III(4-) ⇌ 2 CO(2) + 2 H2O + protoporphyrinogen(2-) | intracellular | 1.3.3.3 | SW2_0531 or SW2_7581 or MetaCyc_GJU4_791_MONOMER | -
MNXR1273_i: coproporphyrinogen-III:S-adenosyl-L-methionine oxidoreductase(decarboxylating) | 2 CO(2) + 2 5'-deoxyadenosine + protoporphyrinogen(2-) + 2 L-methionine zwitterion ⇌ 2 S-adenosyl-L-methionine + coproporphyrinogen III(4-) | intracellular | 1.3.99.22 | SW2_0531 or SW2_7581 or MetaCyc_GJU4_55_MONOMER | -
MNXR5288_i: Uroporphyrinogen-III carboxy-lyase | 4 H(+) + uroporphyrinogen III(8-) ⇌ 4 CO(2) + coproporphyrinogen III(4-) | intracellular | 4.1.1.37 | SW2_7591 or MetaCyc_GJU4_792_MONOMER | -
MNXR5289_i: Uroporphyrinogen I carboxy-lyase | 4 H(+) + uroporphyrinogen I ⇌ 4 CO(2) + coproporphyrinogen I | intracellular | 4.1.1.37 | SW2_7591 or MetaCyc_GJU4_792_MONOMER | -
MNXR61165_i: protoporphyrinogen IX:menaquinone oxidoreductase | Protoporphyrin + 3 Menaquinol ⇌ protoporphyrinogen(2-) + 3 Menaquinone | intracellular | 1.3.5.3 | SW2_7571 | -
MNXR5287_i: Hydroxymethylbilane hydro-lyase(cyclizing) | H2O + uroporphyrinogen III(8-) ⇌ preuroporphyrinogen(8-) | intracellular | 4.2.1.75 | SW2_4411 | -
MNXR2980_i: porphobilinogen:(4-[2-carboxyethyl]-3-[carboxymethyl]pyrrol-2-yl)methyltransferase (hydrolysing) | H2O + 4 porphobilinogen(1-) ⇌ 4 NH4(+) + preuroporphyrinogen(8-) | intracellular | 2.5.1.61, 4.2.1.24, 4.3.1.8 | SW2_3011 | -
MNXR4380_i: 5-aminolevulinate hydro-lyase (adding 5-aminolevulinate and cyclizing; porphobilinogen-forming) | H(+) + 2 H2O + porphobilinogen(1-) ⇌ 2 5-aminolevulinate | intracellular | 4.2.1.24 | SW2_6441 or MetaCyc_GJU4_667_MONOMER | -
MNXR2422_i: (S)-4-Amino-5-oxopentanoate 4,5-aminomutase | 5-aminolevulinate ⇌ (S)-4-amino-5-oxopentanoic acid zwitterion | intracellular | 5.4.3.8 | SW2_2111 or MetaCyc_GJU4_221_MONOMER | -
MNXR48203_i: L-glutamate-semialdehyde: NADP+ oxidoreductase(L-glutamyl-tRNA(Glu)-forming) | H(+) + NADPH + L-glutamyl-tRNA(Glu) ⇌ (S)-4-amino-5-oxopentanoic acid zwitterion + NADP(+) + tRNA(Glu) | intracellular | 1.2.1.70 | SW2_6741 or MetaCyc_GJU4_699_MONOMER | -
MNXR48752_i: L-glutamate:tRNA(Glu) ligase (AMP-forming) | ATP + L-glutamate + tRNA(Glu) ⇌ diphosphate(3-) + AMP + L-glutamyl-tRNA(Glu) | intracellular | 6.1.1.17, 6.1.1.24 | SW2_4541 or MetaCyc_GJU4_472_MONOMER | -

Genes: SW2_0531, SW2_7581, MetaCyc_GJU4_55_MONOMER, SW2_4941, MetaCyc_GJU4_515_MONOMER, SW2_7571, MetaCyc_GJU4_790_MONOMER, SW2_7591, MetaCyc_GJU4_792_MONOMER, SW2_4411, SW2_3011, SW2_6441, MetaCyc_GJU4_667_MONOMER, SW2_2111, MetaCyc_GJU4_221_MONOMER, SW2_6741, MetaCyc_GJU4_699_MONOMER, SW2_4541, MetaCyc_GJU4_472_MONOMER, MetaCyc_GJU4_791_MONOMER